Glutamate metabolism in Blautia nov ERR2221410
Subsystem of AGORA2 Blautia nov ERR2221410, a genome-scale metabolic model of Blautia nov ERR2221410, version 2.01. It holds 5 reactions and 10 genes.

1. glutamate racemase (GLUR), EC 5.1.1.3
   D-Glutamate ⇌ L-glutamate  (cytosol)
   Genes: ERR2221410.contigs.RAST.CDS.2393

2. Glutamine Synthetase (GLNS), EC 6.3.1.2
   ATP + L-glutamate + Ammonium → ADP + L-glutamine + H+ + phosphate  (cytosol)
   Genes: (ERR2221410.contigs.RAST.CDS.2179 or ERR2221410.contigs.RAST.CDS.1486) or ERR2221410.contigs.RAST.CDS.1491

3. glutaminase (GLUN), EC 1.4.1.13, 1.4.7.1, 3.5.1.2, 3.5.1.38, 4.3.3.6, 6.3.4.2, 6.3.5.2, 6.3.5.4, 6.3.5.5
   L-glutamine + H2O → L-glutamate + Ammonium  (cytosol)
   Genes: ERR2221410.contigs.RAST.CDS.1279

4. glutamate dehydrogenase (NADP) (GLUDy), EC 1.4.1.4
   L-glutamate + H2O + NADP+ ⇌ 2-Oxoglutarate + H+ + NADPH + Ammonium  (cytosol)
   Genes: ERR2221410.contigs.RAST.CDS.1762

5. L-Glutamate:NADP+ oxidoreductase (transaminating) (GLUOX), EC 1.4.1.13
   2 L-glutamate + NADP+ ⇌ 2-Oxoglutarate + L-glutamine + H+ + NADPH  (cytosol)
   Genes: ERR2221410.contigs.RAST.CDS.1489 and (ERR2221410.contigs.RAST.CDS.1490 or ERR2221410.contigs.RAST.CDS.1556 or ERR2221410.contigs.RAST.CDS.2958)